One subsystem of GCA_003479805.1 (dienerlab/2026_strain_course), a genome-scale metabolic model of an organism or community that the file does not name: 3 reactions and 1 gene.

- CTP + L-Cysteine + 4-phosphopantothenate → PPi + 2 H+ + CMP + (R)-4'-Phosphopantothenoyl-L-cysteine in the cytosol. (R)-4'-Phosphopantothenate:L-cysteine ligase (EC 6.3.2.5), encoded by QUHV01000008_1_24.
- H+ + (R)-4'-Phosphopantothenoyl-L-cysteine → CO2 + Phosphopantetheine in the cytosol. N-[(R)-4'-Phosphopantothenoyl]-L-cysteine carboxy-lyase (EC 4.1.1.36), encoded by QUHV01000008_1_24.
- ATP + L-Cysteine + 4-phosphopantothenate → PPi + 2 H+ + AMP + (R)-4'-Phosphopantothenoyl-L-cysteine in the cytosol. (R)-4'-Phosphopantothenate:L-cysteine ligase (EC 6.3.2.5), encoded by QUHV01000008_1_24.

Subsystem: coenzyme A biosynthesis I (prokaryotic)